626929.0 (lanl/friendlyNets): genome-scale metabolic model of Bacteroides clarus
File 626929.0.xml in the GitHub repository lanl/friendlyNets.

The model has 1069 reactions, 1034 metabolites and 718 genes. Metabolites by compartment: cytosol 972, extracellular space 62.
The model file names no subsystems; reactions are grouped by the subsystem or pathway that their identifiers have in BiGG, VMH, KEGG or MetaCyc, so a group may be only a fragment of its pathway.

Subsystems (reactions, genes):
- Reactions with no subsystem: 242, 202
- Transport: 72, 74
- Exchange and demand reactions: 65, 0
- Purine metabolism: 59, 40
- Pyrimidine metabolism: 54, 31
- Fatty acid biosynthesis: 36, 17
- Porphyrin and chlorophyll metabolism: 32, 19
- Glycine, serine and threonine metabolism: 21, 25
- Alanine, aspartate and glutamate metabolism: 19, 36
- Phenylalanine, tyrosine and tryptophan biosynthesis: 18, 18
- Lipopolysaccharide biosynthesis: 18, 14
- Nicotinate and nicotinamide metabolism: 16, 15
- Cysteine and methionine metabolism: 15, 18
- Arginine and proline metabolism: 15, 11
- Folate biosynthesis: 14, 14
- Pentose and glucuronate interconversions: 14, 17
- Histidine metabolism: 14, 12
- Lysine biosynthesis: 14, 9
- Glycolysis / Gluconeogenesis: 13, 17
- Terpenoid backbone biosynthesis: 13, 8
- Amino sugar and nucleotide sugar metabolism: 13, 16
- Fructose and mannose metabolism: 12, 10
- Pantothenate and CoA biosynthesis: 12, 8
- Valine, leucine and isoleucine biosynthesis: 12, 9
- Pentose phosphate pathway: 12, 14
- Galactose metabolism: 11, 13
- Ubiquinone and other terpenoid-quinone biosynthesis: 11, 5
- Starch and sucrose metabolism: 10, 16
- One carbon pool by folate: 10, 9
- Citrate cycle (TCA cycle): 9, 13
- Riboflavin metabolism: 9, 5
- Thiamine metabolism: 9, 8
- biotin biosynthesis I: 9, 7
- Fatty Acid Degradation: 8, 1
- Peptidoglycan biosynthesis: 7, 6
- Streptomycin biosynthesis: 7, 7
- Vitamin B6 metabolism: 7, 6
- Propanoate metabolism: 7, 7
- Biotin metabolism: 7, 5
- Valine, leucine and isoleucine degradation: 6, 5
- Glycerophospholipid metabolism: 5, 5
- Pyruvate metabolism: 5, 5
- Glyoxylate and dicarboxylate metabolism: 5, 4
- superpathway of chorismate metabolism: 4, 4
- Methane metabolism: 4, 4
- Inositol phosphate metabolism: 3, 2
- Carbon fixation in photosynthetic organisms: 3, 2
- Nitrogen metabolism: 3, 2
- D-Glutamine and D-glutamate metabolism: 3, 4
- 6-hydroxymethyl-dihydropterin diphosphate biosynthesis II (Methanocaldococcus): 3, 0
- ubiquinol-8 biosynthesis (eukaryotic): 3, 0
- superpathway of branched chain amino acid biosynthesis: 3, 0
- glycerol-3-phosphate to cytochrome bo oxidase electron transfer: 2, 3
- Taurine and hypotaurine metabolism: 2, 2
- Phosphonate and phosphinate metabolism: 2, 2
- Lipoic acid metabolism: 2, 1
- Tryptophan metabolism: 2, 1
- Butanoate metabolism: 2, 6
- ATP biosynthesis: 2, 9
- D-Alanine metabolism: 2, 2
- aerobic respiration I (cytochrome c): 2, 5
- Sulfur metabolism: 2, 2
- beta-Alanine metabolism: 2, 2
- long-chain fatty acid activation: 2, 5
- Glycerolipid metabolism: 2, 4
- thiazole biosynthesis II (aerobic bacteria): 2, 2
- Lipid A-core biosynthesis (E. coli K-12): 2, 0
- L-histidine degradation II: 2, 0
- S-adenosyl-L-methionine cycle I: 1, 1
- superpathway of (Kdo)2-lipid A biosynthesis: 1, 1
- 2-deoxy-D-glucose 6-phosphate degradation: 1, 1
- spermine and spermidine degradation I: 1, 1
- poly(ribitol phosphate) wall teichoic acid biosynthesis I (B. subtilis): 1, 1
- L-lysine biosynthesis I: 1, 1
- 1,3-propanediol biosynthesis (engineered): 1, 1
- superoxide radicals degradation: 1, 1
- rubber biosynthesis: 1, 1
- Glutathione metabolism: 1, 2
- heterolactic fermentation: 1, 1
- Tyrosine metabolism: 1, 1
- superpathway of methylglyoxal degradation: 1, 1
- vancomycin resistance I: 1, 1
- acetoin degradation: 1, 1
- enterobacterial common antigen biosynthesis: 1, 1
- phenylmercury acetate degradation: 1, 2
- Benzoate degradation: 1, 1
- Aminobenzoate degradation: 1, 2
- 9-decynoate biosynthesis: 1, 1
- muropeptide degradation: 1, 1
- sedoheptulose bisphosphate bypass: 1, 2
- superpathway of purine nucleotides de novo biosynthesis II: 1, 1
- pentose phosphate pathway (oxidative branch) I: 1, 1
- Phenylalanine metabolism: 1, 4
- Sphingolipid metabolism: 1, 1
- thiamine diphosphate biosynthesis I (E. coli): 1, 1
- biotin biosynthesis II: 1, 1
- thiazole biosynthesis I (facultative anaerobic bacteria): 1, 1
- pyruvate fermentation to acetate and lactate I: 1, 1
- methylerythritol phosphate pathway I: 1, 1
- lipoate biosynthesis and incorporation III (Bacillus): 1, 1
- glycogen degradation I: 1, 1
- Lysine degradation: 1, 0
- L-lysine degradation VII: 1, 0
- trehalose biosynthesis I: 1, 0
- pyridoxal 5'-phosphate biosynthesis II: 1, 0
- adenosylcobalamin biosynthesis I (anaerobic): 1, 0
- L-histidine degradation V: 1, 0
- superpathway of pentose and pentitol degradation: 1, 0
- mixed acid fermentation: 1, 0

Biomass reaction biomass: 0.00280616 Heme + 0.0250106 Peptidoglycan polymer (n subunits) + 0.00280616 Siroheme + 0.0250106 core oligosaccharide lipid A + 0.00280616 Ca2+ + 0.0311453 Stearoylcardiolipin (B. subtilis) + 0.00280616 Calomide + 0.00280616 Tetrahydrofolate + 0.00280616 Ubiquinone-8 + 0.00280616 Fe2+ + 0.00280616 Menaquinone 8 + 0.00280616 Riboflavin + 0.00280616 NAD + 40.1102 ATP + 0.219088 L-Glutamate + 0.0908319 UTP + 0.00280616 FMN + 0.00280616 Spermidine + 0.00280616 CoA + 0.0311453 phosphatidylethanolamine dioctadecanoyl + 0.0311453 Phosphatidylglycerol dioctadecanoyl + 0.00280616 Sulfate + 0.427934 L-Alanine + DNA replication + 0.00280616 Mn2+ + 0.00280616 Zn2+ + 0.211073 L-Threonine + 0.00280616 10-Formyltetrahydrofolate + 0.00280616 Pyridoxal phosphate + 0.00280616 BIOT + 0.00280616 ACP + 0.246697 L-Arginine + 0.00280616 S-Adenosyl-L-methionine + 0.0157642 TTP + Protein biosynthesis + 0.135407 GTP + 0.375389 L-Leucine + 0.00280616 GSH + 0.00280616 Co2+ + 0.00280616 Cu2+ + 0.200831 L-Aspartate + 0.184355 L-Proline + 0.0841036 CTP + 0.00280616 2-Demethylmenaquinone 8 + 0.241799 L-Isoleucine + 0.219088 L-Glutamine + 0.00280616 NADP + 0.00280616 5-Methyltetrahydrofolate + 0.50987 Glycine + 0.154519 L-Phenylalanine + RNA transcription + 0.00280616 Putrescine + 0.0162769 dCTP + 0.200831 L-Asparagine + 0.127801 L-Methionine + 0.00280616 UDP-N-acetylglucosamine + 0.0157642 dATP + 0.00280616 Cl- + 0.352233 L-Valine + 0.0250106 Bactoprenyl diphosphate + 0.120677 L-Tyrosine + 0.0472019 L-Tryptophan + 0.0162769 dGTP + 0.00280616 fe3 + 0.0761465 L-Cysteine + 0.00280616 TPP + 0.0792636 L-Histidine + 35.5403 H2O + 0.00280616 FAD + 0.179456 L-Serine + 0.00280616 K+ + 0.285438 L-Lysine + 0.00280616 Mg => 0.00280616 apo-ACP + Biomass + 0.0250106 Peptidoglycan polymer (n-1 subunits) + 40 ADP + 40 H+ + 0.4846 PPi + 39.9972 Phosphate + 0.00280616 Dimethylbenzimidazole + 0.00280616 Cobinamide